One subsystem of AGORA2 Blautia gnavus ERR1203926, a genome-scale metabolic model of Blautia gnavus ERR1203926, version 2.01: 11 reactions and 13 genes.

- 5-amino-1-(5-phospho-D-ribosyl)imidazole-4-carboxylate + H+ -> 5-amino-1-(5-phospho-D-ribosyl)imidazole + CO2 in the cytosol. 5aizc decarboxylase (EC 4.1.1.21), encoded by (ERR1203926.contigs.RAST.CDS.1885 and unknown gene) or ERR1203926.contigs.RAST.CDS.1885.
- Adenosine + H2O + H+ -> Inosine + Ammonium in the cytosol. Adenosine Deaminase (EC 3.5.4.4), encoded by ERR1203926.contigs.RAST.CDS.1871.
- Inosine + phosphate <-> Hypoxanthine + alpha-D-Ribose 1-phosphate in the cytosol. Purine-Nucleoside Phosphorylase (Inosine) (EC 2.4.2.1, 2.4.2.15), encoded by ERR1203926.contigs.RAST.CDS.1873.
- Deoxyinosine + phosphate <-> 2-Deoxy-D-ribose 1-phosphate + Hypoxanthine in the cytosol. Purine-Nucleoside Phosphorylase (Deoxyinosine) (EC 2.4.2.1, 2.4.2.4), encoded by ERR1203926.contigs.RAST.CDS.1873.
- 2-deoxyadenosine + phosphate <-> 2-Deoxy-D-ribose 1-phosphate + Adenine in the cytosol. Purine-Nucleoside Phosphorylase (Deoxyadenosine) (EC 2.4.2.1), encoded by ERR1203926.contigs.RAST.CDS.1873.
- Deoxyguanosine + phosphate <-> 2-Deoxy-D-ribose 1-phosphate + Guanine in the cytosol. Purine-Nucleoside Phosphorylase (Deoxyguanosine) (EC 2.4.2.1, 2.4.2.4), encoded by ERR1203926.contigs.RAST.CDS.1873.
- Guanine + H2O + H+ -> Ammonium + Xanthine in the cytosol. Guanine Deaminase (EC 3.5.4.3), encoded by ERR1203926.contigs.RAST.CDS.2025 or ERR1203926.contigs.RAST.CDS.741 or ERR1203926.contigs.RAST.CDS.740.
- 5-Phospho-alpha-D-ribose 1-diphosphate + Xanthine -> Diphosphate + Xanthosine 5-phosphate in the cytosol. xanthine phosphoribosyltransferase (EC 2.4.2.22, 2.4.2.8), encoded by ERR1203926.contigs.RAST.CDS.960 or ERR1203926.contigs.RAST.CDS.775.
- H2O + NAD+ + Xanthine -> H+ + NADH + Urate in the cytosol. Xanthine:NAD+ Oxidoreductase (EC 1.17.1.4), encoded by (ERR1203926.contigs.RAST.CDS.1763 or ERR1203926.contigs.RAST.CDS.2026) and ERR1203926.contigs.RAST.CDS.2028 and ERR1203926.contigs.RAST.CDS.2027.
- Guanosine + phosphate <-> Guanine + alpha-D-Ribose 1-phosphate in the cytosol. Purine-Nucleoside Phosphorylase (Guanosine) (EC 2.4.2.1, 2.4.2.15), encoded by ERR1203926.contigs.RAST.CDS.1873.
- Adenosine + H2O -> Adenine + D-ribose in the cytosol. adenosine hydrolase (EC 3.2.2.8), encoded by ERR1203926.contigs.RAST.CDS.34.

Genes: ERR1203926.contigs.RAST.CDS.1885, ERR1203926.contigs.RAST.CDS.1871, ERR1203926.contigs.RAST.CDS.34, ERR1203926.contigs.RAST.CDS.2025, ERR1203926.contigs.RAST.CDS.741, ERR1203926.contigs.RAST.CDS.740, ERR1203926.contigs.RAST.CDS.1873, ERR1203926.contigs.RAST.CDS.960, ERR1203926.contigs.RAST.CDS.775, ERR1203926.contigs.RAST.CDS.1763, ERR1203926.contigs.RAST.CDS.2026, ERR1203926.contigs.RAST.CDS.2028, ERR1203926.contigs.RAST.CDS.2027

Subsystem: Purine catabolism